# Cardiolipin Biosynthesis CL(i-12:0/i-20:0/i-22:0/a-15:0) (SMP0053937, PW054845)

Organism: Homo sapiens
Category: Disease

## Summary
Cardiolipin (CL) is an important component of the inner mitochondrial membrane where it constitutes about 20% of the total lipid composition. It is essential for the optimal function of numerous enzymes that are involved in mitochondrial energy metabolism. (Wikipedia) Cardiolipin biosynthesis occurs mainly in the mitochondria, but there also exists an alternative synthesis route for CDP-diacylglycerol that takes place in the endoplasmic reticulum. This second route may supplement this pathway. All membrane-localized enzymes are coloured dark green in the image. First, dihydroxyacetone phosphate (or glycerone phosphate) from glycolysis is used by the cytosolic enzyme glycerol-3-phosphate dehydrogenase [NAD(+)] to synthesize sn-glycerol 3-phosphate. Second, the mitochondrial outer membrane enzyme glycerol-3-phosphate acyltransferase esterifies an acyl-group to the sn-1 position of sn-glycerol 3-phosphate to form 1-acyl-sn-glycerol 3-phosphate (lysophosphatidic acid or LPA). Third, the enzyme 1-acyl-sn-glycerol-3-phosphate acyltransferase converts LPA into phosphatidic acid (PA or 1,2-diacyl-sn-glycerol 3-phosphate) by esterifying an acyl-group to the sn-2 position of the glycerol backbone. PA is then transferred to the inner mitochondrial membrane to continue cardiolipin synthesis. Fourth, magnesium-dependent phosphatidate cytidylyltransferase catalyzes the conversion of PA into CDP-diacylglycerol. Fifth, CDP-diacylglycerol--glycerol-3-phosphate 3-phosphatidyltransferase synthesizes phosphatidylglycerophosphate (PGP). Sixth, phosphatidylglycerophosphatase and protein-tyrosine phosphatase dephosphorylates PGP to form phosphatidylglycerol (PG). Last, cardiolipin synthase catalyzes the synthesis of cardiolipin by transferring a phosphatidyl group from a second CDP-diacylglycerol to PG. It requires a divalent metal cation cofactor. Newly synthesized cardiolipins undergo remodeling, a process carried out by the enzyme tafazzin. A mutated tafazzin gene disrupts this post-synthetic remodeling and causes Barth syndrome (BTHS), an X-linked human disease (PMID: 16973164). BTHS patients seem to lack acyl specificity and consequently, many potential cardiolipin species can exist (PMID: 16226238).

## Reactions
1. NADH + Dihydroxyacetone phosphate + Hydrogen Ion => NAD + Glycerol 3-phosphate; catalyst: Glycerol-3-phosphate dehydrogenase [NAD(+)], cytoplasmic (GPD1)
2. Isododecanoyl-CoA + Glycerol 3-phosphate => Coenzyme A + LPA(i-12:0/0:0); catalyst: Glycerol-3-phosphate acyltransferase 1, mitochondrial (GPAM)
3. LPA(i-12:0/0:0) + Isoeicosanoyl-CoA => Coenzyme A + PA(i-12:0/i-20:0); catalyst: 1-acyl-sn-glycerol-3-phosphate acyltransferase epsilon (AGPAT5)
4. Cytidine triphosphate + PA(i-12:0/i-20:0) => CDP-DG(i-12:0/i-20:0) + Pyrophosphate; catalyst: Phosphatidate cytidylyltransferase 2 (CDS2); EC 2.7.7.41
5. CDP-DG(i-12:0/i-20:0) + Glycerol 3-phosphate => Cytidine monophosphate + PGP(i-12:0/i-20:0); catalyst: CDP-diacylglycerol--glycerol-3-phosphate 3-phosphatidyltransferase, mitochondrial (PGS1); EC 2.7.8.5
6. Water + PGP(i-12:0/i-20:0) => Phosphate + PG(i-12:0/i-20:0); catalyst: Phosphatidylglycerophosphatase and protein-tyrosine phosphatase 1 (PTPMT1)
7. CDP-DG(i-22:0/a-15:0) + PG(i-12:0/i-20:0) => Cytidine monophosphate + CL(i-12:0/i-20:0/i-22:0/a-15:0); catalyst: Cardiolipin synthase (CRLS1)

## Linked pathways
Glycolysis via Dihydroxyacetone phosphate

## Proteins
Phosphatidate cytidylyltransferase 2 (CDS2, O95674); Cardiolipin synthase (CRLS1, Q9UJA2); CDP-diacylglycerol--glycerol-3-phosphate 3-phosphatidyltransferase, mitochondrial (PGS1, Q32NB8); Glycerol-3-phosphate acyltransferase 1, mitochondrial (GPAM, Q9HCL2); Glycerol-3-phosphate dehydrogenase [NAD(+)], cytoplasmic (GPD1, P21695); Phosphatidylglycerophosphatase and protein-tyrosine phosphatase 1 (PTPMT1, Q8WUK0); 1-acyl-sn-glycerol-3-phosphate acyltransferase epsilon (AGPAT5, Q9NUQ2)

## Metabolites
CDP-DG(i-12:0/i-20:0); CDP-DG(i-22:0/a-15:0); CL(i-12:0/i-20:0/i-22:0/a-15:0); Coenzyme A; Cytidine monophosphate; Cytidine triphosphate; Dihydroxyacetone phosphate; Glycerol 3-phosphate; Hydrogen Ion; Isododecanoyl-CoA; Isoeicosanoyl-CoA; LPA(i-12:0/0:0); NAD; NADH; PA(i-12:0/i-20:0); PG(i-12:0/i-20:0); PGP(i-12:0/i-20:0); Phosphate; Pyrophosphate; Water

## References
PMID 16678169, PMID 21173190, PMID 22409430, PMID 18238778, PMID 16460752, PMID 24549054, PMID 7772607, PMID 14702039, PMID 17974005